One subsystem of blankName (saracardoso/Metabolic_Models), a genome-scale metabolic model of Homo sapiens: 131 reactions and 7 genes.

reaction | equation | compartment | EC | gene rule | PMID
MAR02780 | CoA + O-acetylcarnitine -> acetyl-CoA + L-carnitine | endoplasmic reticulum | 2.3.1.7 | CRAT | 14598172, 2351134, 6361812, 8132483 Closed in the default model.
MAR02794 | (9E)-tetradecenoyl-CoA + L-carnitine -> CoA + tetradecenoylcarnitine(5) | endoplasmic reticulum | 2.3.1.7 | CRAT | - Closed in the default model.
MAR02793 | L-carnitine [cytosol] + tetradecenoylcarnitine(5) [endoplasmic reticulum] -> L-carnitine [endoplasmic reticulum] + tetradecenoylcarnitine(5) [cytosol] | several | - | SLC22A5 | - Closed in the default model.
MAR02796 | (7Z)-tetradecenoyl-CoA + L-carnitine -> CoA + tetradecenoylcarnitine(7) | endoplasmic reticulum | 2.3.1.7 | CRAT | - Closed in the default model.
MAR02795 | L-carnitine [cytosol] + tetradecenoylcarnitine(7) [endoplasmic reticulum] -> L-carnitine [endoplasmic reticulum] + tetradecenoylcarnitine(7) [cytosol] | several | - | SLC22A5 | - Closed in the default model.
MAR02798 | 5-tetradecenoyl-CoA + L-carnitine -> CoA + tetradecenoylcarnitine(9) | endoplasmic reticulum | 2.3.1.7 | CRAT | - Closed in the default model.
MAR02797 | L-carnitine [cytosol] + tetradecenoylcarnitine(9) [endoplasmic reticulum] -> L-carnitine [endoplasmic reticulum] + tetradecenoylcarnitine(9) [cytosol] | several | - | SLC22A5 | - Closed in the default model.
MAR02806 | 7-hexadecenoyl-CoA + L-carnitine -> CoA + hexadecenoylcarnitine(9) | endoplasmic reticulum | 2.3.1.7 | CRAT | - Closed in the default model.
MAR02805 | hexadecenoylcarnitine(9) [endoplasmic reticulum] + L-carnitine [cytosol] -> hexadecenoylcarnitine(9) [cytosol] + L-carnitine [endoplasmic reticulum] | several | - | SLC22A5 | - Closed in the default model.
MAR02814 | (10Z)-heptadecenoyl-CoA + L-carnitine -> CoA + heptadecenoylcarnitine(7) | endoplasmic reticulum | 2.3.1.7 | CRAT | - Closed in the default model.
MAR02813 | heptadecenoylcarnitine(7) [endoplasmic reticulum] + L-carnitine [cytosol] -> heptadecenoylcarnitine(7) [cytosol] + L-carnitine [endoplasmic reticulum] | several | - | SLC22A5 | - Closed in the default model.
MAR02816 | 9-heptadecenoyl-CoA + L-carnitine -> CoA + heptadecenoylcarnitine(8) | endoplasmic reticulum | 2.3.1.7 | CRAT | - Closed in the default model.
MAR02815 | heptadecenoylcarnitine(8) [endoplasmic reticulum] + L-carnitine [cytosol] -> heptadecenoylcarnitine(8) [cytosol] + L-carnitine [endoplasmic reticulum] | several | - | SLC22A5 | - Closed in the default model.
MAR02822 | (13Z)-octadecenoyl-CoA + L-carnitine -> CoA + octadecenoylcarnitine(5) | endoplasmic reticulum | 2.3.1.7 | CRAT | - Closed in the default model.
MAR02821 | L-carnitine [cytosol] + octadecenoylcarnitine(5) [endoplasmic reticulum] -> L-carnitine [endoplasmic reticulum] + octadecenoylcarnitine(5) [cytosol] | several | - | SLC22A5 | - Closed in the default model.
MAR02825 | L-carnitine [endoplasmic reticulum] + L-oleoylcarnitine [cytosol] -> L-carnitine [cytosol] + L-oleoylcarnitine [endoplasmic reticulum] | several | - | SLC22A5 | 14598172, 18406340, 6361812, 8132483, 1735445, 1988962, 2351134, 2355017, 7892212 Closed in the default model.
MAR02778 | L-carnitine [cytosol] + O-acetylcarnitine [endoplasmic reticulum] -> L-carnitine [endoplasmic reticulum] + O-acetylcarnitine [cytosol] | several | - | SLC22A5 | 14598172, 18406340, 6361812, 8132483, 1735445, 1988962, 2351134, 2355017, 7892212 Closed in the default model.
MAR02829 | (9E)-octadecenoylcarnitine [cytosol] + L-carnitine [endoplasmic reticulum] -> (9E)-octadecenoylcarnitine [endoplasmic reticulum] + L-carnitine [cytosol] | several | - | SLC22A5 | - Closed in the default model.
MAR02830 | (9E)-octadecenoylcarnitine + CoA -> (9E)-octadecenoyl-CoA + L-carnitine | endoplasmic reticulum | 2.3.1.7 | CRAT | - Closed in the default model.
MAR02832 | (7Z)-octadecenoyl-CoA + L-carnitine -> CoA + octadecenoylcarnitine(11) | endoplasmic reticulum | 2.3.1.7 | CRAT | - Closed in the default model.
MAR02831 | L-carnitine [cytosol] + octadecenoylcarnitine(11) [endoplasmic reticulum] -> L-carnitine [endoplasmic reticulum] + octadecenoylcarnitine(11) [cytosol] | several | - | SLC22A5 | - Closed in the default model.
MAR02833 | (6Z,9Z)-octadecadienoylcarnitine [cytosol] + L-carnitine [endoplasmic reticulum] -> (6Z,9Z)-octadecadienoylcarnitine [endoplasmic reticulum] + L-carnitine [cytosol] | several | - | SLC22A5 | - Closed in the default model.
MAR02834 | (6Z,9Z)-octadecadienoylcarnitine + CoA -> (6Z,9Z)-octadecadienoyl-CoA + L-carnitine | endoplasmic reticulum | 2.3.1.7 | CRAT | - Closed in the default model.
MAR02840 | (11Z)-eicosenoyl-CoA + L-carnitine -> CoA + eicosenoylcarnitine(9) | endoplasmic reticulum | 2.3.1.7 | CRAT | - Closed in the default model.
MAR02839 | eicosenoylcarnitine(9) [endoplasmic reticulum] + L-carnitine [cytosol] -> eicosenoylcarnitine(9) [cytosol] + L-carnitine [endoplasmic reticulum] | several | - | SLC22A5 | - Closed in the default model.
MAR02842 | 9-eicosenoyl-CoA + L-carnitine -> CoA + eicosenoylcarnitine(11) | endoplasmic reticulum | 2.3.1.7 | CRAT | - Closed in the default model.
MAR02841 | eicosenoylcarnitine(11) [endoplasmic reticulum] + L-carnitine [cytosol] -> eicosenoylcarnitine(11) [cytosol] + L-carnitine [endoplasmic reticulum] | several | - | SLC22A5 | - Closed in the default model.
MAR02844 | (13Z)-eicosenoyl-CoA + L-carnitine -> CoA + eicosenoylcarnitine(7) | endoplasmic reticulum | 2.3.1.7 | CRAT | - Closed in the default model.
MAR02843 | eicosenoylcarnitine(7) [endoplasmic reticulum] + L-carnitine [cytosol] -> eicosenoylcarnitine(7) [cytosol] + L-carnitine [endoplasmic reticulum] | several | - | SLC22A5 | - Closed in the default model.
MAR02845 | (8Z,11Z)-eicosadienoylcarnitine [cytosol] + L-carnitine [endoplasmic reticulum] -> (8Z,11Z)-eicosadienoylcarnitine [endoplasmic reticulum] + L-carnitine [cytosol] | several | - | SLC22A5 | - Closed in the default model.
MAR02783 | L-carnitine [cytosol] + malonyl-carnitin [endoplasmic reticulum] -> L-carnitine [endoplasmic reticulum] + malonyl-carnitin [cytosol] | several | - | SLC25A20 or SLC25A29 | 14598172, 18406340, 6361812, 8132483, 1735445, 1988962, 2351134, 2355017, 7892212 Closed in the default model.
MAR02846 | (8Z,11Z)-eicosadienoyl-CoA + L-carnitine -> (8Z,11Z)-eicosadienoylcarnitine + CoA | endoplasmic reticulum | 2.3.1.7 | CRAT | - Closed in the default model.
MAR02847 | (5Z,8Z,11Z)-eicosatrienoylcarnitine [cytosol] + L-carnitine [endoplasmic reticulum] -> (5Z,8Z,11Z)-eicosatrienoylcarnitine [endoplasmic reticulum] + L-carnitine [cytosol] | several | - | SLC22A5 | - Closed in the default model.
MAR02787 | dodecanoylcarnitine [endoplasmic reticulum] + L-carnitine [cytosol] -> dodecanoylcarnitine [cytosol] + L-carnitine [endoplasmic reticulum] | several | - | SLC22A5 | - Closed in the default model.
MAR02848 | (5Z,8Z,11Z)-eicosatrienoyl-CoA + L-carnitine -> (5Z,8Z,11Z)-eicosatrienoylcarnitine + CoA | endoplasmic reticulum | 2.3.1.7 | CRAT | - Closed in the default model.
MAR02854 | (13Z)-docosenoyl-CoA + L-carnitine -> CoA + docosenoylcarnitine | endoplasmic reticulum | 2.3.1.7 | CRAT | - Closed in the default model.
MAR02853 | docosenoylcarnitine [endoplasmic reticulum] + L-carnitine [cytosol] -> docosenoylcarnitine [cytosol] + L-carnitine [endoplasmic reticulum] | several | - | SLC22A5 | - Closed in the default model.
MAR02856 | (11Z)-docosenoyl-CoA + L-carnitine -> CoA + docosenoylcarnitine(11) | endoplasmic reticulum | 2.3.1.7 | CRAT | - Closed in the default model.
MAR02855 | docosenoylcarnitine(11) [endoplasmic reticulum] + L-carnitine [cytosol] -> docosenoylcarnitine(11) [cytosol] + L-carnitine [endoplasmic reticulum] | several | - | SLC22A5 | - Closed in the default model.
MAR02861 | (6Z,9Z,12Z,15Z)-octadecatetraenoylcarnitine [cytosol] + L-carnitine [endoplasmic reticulum] -> (6Z,9Z,12Z,15Z)-octadecatetraenoylcarnitine [endoplasmic reticulum] + L-carnitine [cytosol] | several | - | SLC22A5 | - Closed in the default model.
MAR02789 | L-carnitine [cytosol] + tridecanoylcarnitine [endoplasmic reticulum] -> L-carnitine [endoplasmic reticulum] + tridecanoylcarnitine [cytosol] | several | - | SLC22A5 | - Closed in the default model.
MAR02862 | (6Z,9Z,12Z,15Z)-octadecatetraenoyl-CoA + L-carnitine -> (6Z,9Z,12Z,15Z)-octadecatetraenoylcarnitine + CoA | endoplasmic reticulum | 2.3.1.7 | CRAT | - Closed in the default model.
MAR02863 | (8Z,11Z,14Z,17Z)-eicosatetraenoylcarnitine [cytosol] + L-carnitine [endoplasmic reticulum] -> (8Z,11Z,14Z,17Z)-eicosatetraenoylcarnitine [endoplasmic reticulum] + L-carnitine [cytosol] | several | - | SLC22A5 | - Closed in the default model.
MAR02791 | L-carnitine [cytosol] + tetradecanoylcarnitine [endoplasmic reticulum] -> L-carnitine [endoplasmic reticulum] + tetradecanoylcarnitine [cytosol] | several | - | SLC22A5 | - Closed in the default model.
MAR02864 | (8Z,11Z,14Z,17Z)-eicosatetraenoyl-CoA + L-carnitine -> (8Z,11Z,14Z,17Z)-eicosatetraenoylcarnitine + CoA | endoplasmic reticulum | 2.3.1.7 | CRAT | - Closed in the default model.
MAR02865 | (5Z,8Z,11Z,14Z,17Z)-eicosapentaenoylcarnitine [cytosol] + L-carnitine [endoplasmic reticulum] -> (5Z,8Z,11Z,14Z,17Z)-eicosapentaenoylcarnitine [endoplasmic reticulum] + L-carnitine [cytosol] | several | - | SLC22A5 | - Closed in the default model.
MAR02799 | L-carnitine [cytosol] + pentadecanoylcarnitine [endoplasmic reticulum] -> L-carnitine [endoplasmic reticulum] + pentadecanoylcarnitine [cytosol] | several | - | SLC22A5 | - Closed in the default model.
MAR02866 | (5Z,8Z,11Z,14Z,17Z)-eicosapentaenoyl-CoA + L-carnitine -> (5Z,8Z,11Z,14Z,17Z)-eicosapentaenoylcarnitine + CoA | endoplasmic reticulum | 2.3.1.7 | CRAT | - Closed in the default model.
MAR02867 | (7Z,10Z,13Z,16Z,19Z)-docosapentaenoylcarnitine [cytosol] + L-carnitine [endoplasmic reticulum] -> (7Z,10Z,13Z,16Z,19Z)-docosapentaenoylcarnitine [endoplasmic reticulum] + L-carnitine [cytosol] | several | - | SLC22A5 | - Closed in the default model.
MAR02801 | L-carnitine [cytosol] + L-palmitoylcarnitine [endoplasmic reticulum] -> L-carnitine [endoplasmic reticulum] + L-palmitoylcarnitine [cytosol] | several | - | SLC22A5 | 14598172, 18406340, 6361812, 8132483, 1735445, 1988962, 2351134, 2355017, 7892212, 9399886 Closed in the default model.
MAR02868 | (7Z,10Z,13Z,16Z,19Z)-docosapentaenoyl-CoA + L-carnitine -> (7Z,10Z,13Z,16Z,19Z)-docosapentaenoylcarnitine + CoA | endoplasmic reticulum | 2.3.1.7 | CRAT | - Closed in the default model.
MAR02870 | (4Z,7Z,10Z,13Z,16Z,19Z)-docosahexaenoyl-CoA + L-carnitine -> CoA + docosahexaenoylcarnitine | endoplasmic reticulum | 2.3.1.7 | CRAT | - Closed in the default model.
MAR02869 | docosahexaenoylcarnitine [endoplasmic reticulum] + L-carnitine [cytosol] -> docosahexaenoylcarnitine [cytosol] + L-carnitine [endoplasmic reticulum] | several | - | SLC22A5 | - Closed in the default model.
MAR02871 | (11Z,14Z,17Z)-eicosatrienoylcarnitine [cytosol] + L-carnitine [endoplasmic reticulum] -> (11Z,14Z,17Z)-eicosatrienoylcarnitine [endoplasmic reticulum] + L-carnitine [cytosol] | several | - | SLC22A5 | - Closed in the default model.
MAR02807 | L-carnitine [cytosol] + palmitoleoyl-carnitine [endoplasmic reticulum] -> L-carnitine [endoplasmic reticulum] + palmitoleoyl-carnitine [cytosol] | several | - | SLC22A5 | 14598172, 18406340, 6361812, 8132483, 1735445, 1988962, 2351134, 2355017, 7892212 Closed in the default model.
MAR02872 | (11Z,14Z,17Z)-eicosatrienoyl-CoA + L-carnitine -> (11Z,14Z,17Z)-eicosatrienoylcarnitine + CoA | endoplasmic reticulum | 2.3.1.7 | CRAT | - Closed in the default model.
MAR02873 | 13,16,19-docosatrienoylcarnitine [cytosol] + L-carnitine [endoplasmic reticulum] -> 13,16,19-docosatrienoylcarnitine [endoplasmic reticulum] + L-carnitine [cytosol] | several | - | SLC22A5 | - Closed in the default model.
MAR02811 | heptadecanoylcarnitine [endoplasmic reticulum] + L-carnitine [cytosol] -> heptadecanoylcarnitine [cytosol] + L-carnitine [endoplasmic reticulum] | several | - | SLC22A5 | - Closed in the default model.
MAR02874 | 13,16,19-docosatrienoyl-CoA + L-carnitine -> 13,16,19-docosatrienoylcarnitine + CoA | endoplasmic reticulum | 2.3.1.7 | CRAT | - Closed in the default model.
MAR02875 | 10,13,16,19-docosatetraenoylcarnitine [cytosol] + L-carnitine [endoplasmic reticulum] -> 10,13,16,19-docosatetraenoylcarnitine [endoplasmic reticulum] + L-carnitine [cytosol] | several | - | SLC22A5 | - Closed in the default model.
MAR02817 | L-carnitine [cytosol] + stearoylcarnitine [endoplasmic reticulum] -> L-carnitine [endoplasmic reticulum] + stearoylcarnitine [cytosol] | several | - | SLC22A5 | - Closed in the default model.
MAR02876 | 10,13,16,19-docosatetraenoyl-CoA + L-carnitine -> 10,13,16,19-docosatetraenoylcarnitine + CoA | endoplasmic reticulum | 2.3.1.7 | CRAT | - Closed in the default model.
MAR02878 | 12,15,18,21-tetracosatetraenoylcarnitine [cytosol] + L-carnitine [endoplasmic reticulum] -> 12,15,18,21-tetracosatetraenoylcarnitine [endoplasmic reticulum] + L-carnitine [cytosol] | several | - | SLC22A5 | - Closed in the default model.
MAR02823 | L-carnitine [cytosol] + octadecenoylcarnitine(7) [endoplasmic reticulum] -> L-carnitine [endoplasmic reticulum] + octadecenoylcarnitine(7) [cytosol] | several | - | SLC22A5 | - Closed in the default model.
MAR02879 | 12,15,18,21-tetracosatetraenoyl-CoA + L-carnitine -> 12,15,18,21-tetracosatetraenoylcarnitine + CoA | endoplasmic reticulum | 2.3.1.7 | CRAT | - Closed in the default model.
MAR02897 | (7Z,10Z,13Z,16Z)-docosatetraenoyl-CoA + L-carnitine -> CoA + ocosatetraenoylcarnitine | endoplasmic reticulum | 2.3.1.7 | CRAT | - Closed in the default model.
MAR02896 | L-carnitine [cytosol] + ocosatetraenoylcarnitine [endoplasmic reticulum] -> L-carnitine [endoplasmic reticulum] + ocosatetraenoylcarnitine [cytosol] | several | - | SLC22A5 | - Closed in the default model.
MAR02898 | (4Z,7Z,10Z,13Z,16Z)-docosapentaenoylcarnitine [cytosol] + L-carnitine [endoplasmic reticulum] -> (4Z,7Z,10Z,13Z,16Z)-docosapentaenoylcarnitine [endoplasmic reticulum] + L-carnitine [cytosol] | several | - | SLC22A5 | - Closed in the default model.
MAR02835 | L-carnitine [cytosol] + nonadecanoylcarnitine [endoplasmic reticulum] -> L-carnitine [endoplasmic reticulum] + nonadecanoylcarnitine [cytosol] | several | - | SLC22A5 | - Closed in the default model.
MAR02899 | (4Z,7Z,10Z,13Z,16Z)-docosapentaenoyl-CoA + L-carnitine -> (4Z,7Z,10Z,13Z,16Z)-docosapentaenoylcarnitine + CoA | endoplasmic reticulum | 2.3.1.7 | CRAT | - Closed in the default model.
MAR02901 | (11Z,14Z)-eicosadienoyl-CoA + L-carnitine -> CoA + eicosadienoylcarnitine | endoplasmic reticulum | 2.3.1.7 | CRAT | - Closed in the default model.
MAR02900 | eicosadienoylcarnitine [endoplasmic reticulum] + L-carnitine [cytosol] -> eicosadienoylcarnitine [cytosol] + L-carnitine [endoplasmic reticulum] | several | - | SLC22A5 | - Closed in the default model.
MAR02902 | (13Z,16Z)-docosadienoylcarnitine [cytosol] + L-carnitine [endoplasmic reticulum] -> (13Z,16Z)-docosadienoylcarnitine [endoplasmic reticulum] + L-carnitine [cytosol] | several | - | SLC22A5 | - Closed in the default model.
MAR02837 | eicosanoylcarnitine [endoplasmic reticulum] + L-carnitine [cytosol] -> eicosanoylcarnitine [cytosol] + L-carnitine [endoplasmic reticulum] | several | - | SLC22A5 | - Closed in the default model.
MAR02903 | (13Z,16Z)-docosadienoyl-CoA + L-carnitine -> (13Z,16Z)-docosadienoylcarnitine + CoA + H+ | endoplasmic reticulum | 2.3.1.7 | CRAT | - Closed in the default model.
MAR02904 | 10,13,16-docosatrienoylcarnitine [cytosol] + L-carnitine [endoplasmic reticulum] -> 10,13,16-docosatrienoylcarnitine [endoplasmic reticulum] + L-carnitine [cytosol] | several | - | SLC22A5 | - Closed in the default model.
MAR02849 | heneicosanoylcarnitine [endoplasmic reticulum] + L-carnitine [cytosol] -> heneicosanoylcarnitine [cytosol] + L-carnitine [endoplasmic reticulum] | several | - | SLC22A5 | - Closed in the default model.
MAR02905 | 10,13,16-docosatrienoyl-CoA + L-carnitine -> 10,13,16-docosatrienoylcarnitine + CoA | endoplasmic reticulum | 2.3.1.7 | CRAT | - Closed in the default model.
MAR02913 | (15Z)-tetracosenoylcarnitine [cytosol] + L-carnitine [endoplasmic reticulum] -> (15Z)-tetracosenoylcarnitine [endoplasmic reticulum] + L-carnitine [cytosol] | several | - | SLC22A5 | - Closed in the default model.
MAR02851 | docosanoylcarnitine [endoplasmic reticulum] + L-carnitine [cytosol] -> docosanoylcarnitine [cytosol] + L-carnitine [endoplasmic reticulum] | several | - | SLC22A5 | - Closed in the default model.
MAR02914 | (15Z)-tetracosenoyl-CoA + L-carnitine -> (15Z)-tetracosenoylcarnitine + CoA | endoplasmic reticulum | 2.3.1.7 | CRAT | - Closed in the default model.
MAR02922 | (9Z,12Z,15Z,18Z,21Z)-tetracosapentaenoylcarnitine [cytosol] + L-carnitine [endoplasmic reticulum] -> (9Z,12Z,15Z,18Z,21Z)-tetracosapentaenoylcarnitine [endoplasmic reticulum] + L-carnitine [cytosol] | several | - | SLC22A5 | - Closed in the default model.
MAR02857 | L-carnitine [cytosol] + octadecatrienoylcarnitine [endoplasmic reticulum] -> L-carnitine [endoplasmic reticulum] + octadecatrienoylcarnitine [cytosol] | several | - | SLC22A5 | - Closed in the default model.
MAR02923 | (9Z,12Z,15Z,18Z,21Z)-tetracosapentaenoyl-CoA + L-carnitine -> (9Z,12Z,15Z,18Z,21Z)-tetracosapentaenoylcarnitine + CoA | endoplasmic reticulum | 2.3.1.7 | CRAT | - Closed in the default model.
MAR02925 | (9Z,12Z,15Z,18Z)-tetracosatetraenoylcarnitine [cytosol] + L-carnitine [endoplasmic reticulum] -> (9Z,12Z,15Z,18Z)-tetracosatetraenoylcarnitine [endoplasmic reticulum] + L-carnitine [cytosol] | several | - | SLC22A5 | - Closed in the default model.
MAR02880 | L-carnitine [cytosol] + linoleic-carnitine [endoplasmic reticulum] -> L-carnitine [endoplasmic reticulum] + linoleic-carnitine [cytosol] | several | - | SLC22A5 | - Closed in the default model.
MAR02926 | (9Z,12Z,15Z,18Z)-tetracosatetraenoyl-CoA + L-carnitine -> (9Z,12Z,15Z,18Z)-tetracosatetraenoylcarnitine + CoA | endoplasmic reticulum | 2.3.1.7 | CRAT | - Closed in the default model.
MAR02928 | (6Z,9Z,12Z,15Z,18Z)-tetracosapentaenoylcarnitine [cytosol] + L-carnitine [endoplasmic reticulum] -> (6Z,9Z,12Z,15Z,18Z)-tetracosapentaenoylcarnitine [endoplasmic reticulum] + L-carnitine [cytosol] | several | - | SLC22A5 | - Closed in the default model.
MAR02884 | gamma-linolenoylcarnitine [endoplasmic reticulum] + L-carnitine [cytosol] -> gamma-linolenoylcarnitine [cytosol] + L-carnitine [endoplasmic reticulum] | several | - | SLC22A5 | - Closed in the default model.
MAR02929 | (6Z,9Z,12Z,15Z,18Z)-tetracosapentaenoyl-CoA + L-carnitine -> (6Z,9Z,12Z,15Z,18Z)-tetracosapentaenoylcarnitine + CoA | endoplasmic reticulum | 2.3.1.7 | CRAT | - Closed in the default model.
MAR02931 | (6Z,9Z,12Z,15Z,18Z,21Z)-tetracosahexaenoylcarnitine [cytosol] + L-carnitine [endoplasmic reticulum] -> (6Z,9Z,12Z,15Z,18Z,21Z)-tetracosahexaenoylcarnitine [endoplasmic reticulum] + L-carnitine [cytosol] | several | - | SLC22A5 | - Closed in the default model.
MAR02888 | eicosatrienoylcarnitine [endoplasmic reticulum] + L-carnitine [cytosol] -> eicosatrienoylcarnitine [cytosol] + L-carnitine [endoplasmic reticulum] | several | - | SLC22A5 | - Closed in the default model.
MAR02932 | (6Z,9Z,12Z,15Z,18Z,21Z)-tetracosahexaenoyl-CoA + L-carnitine -> (6Z,9Z,12Z,15Z,18Z,21Z)-tetracosahexaenoylcarnitine + CoA | endoplasmic reticulum | 2.3.1.7 | CRAT | - Closed in the default model.
MAR02892 | arachidonyl-carnitine [endoplasmic reticulum] + L-carnitine [cytosol] -> arachidonyl-carnitine [cytosol] + L-carnitine [endoplasmic reticulum] | several | - | SLC22A5 | - Closed in the default model.
MAR02907 | L-carnitine [cytosol] + tricosanoylcarnitine [endoplasmic reticulum] -> L-carnitine [endoplasmic reticulum] + tricosanoylcarnitine [cytosol] | several | - | SLC22A5 | - Closed in the default model.
MAR02906 | CoA + tricosanoylcarnitine -> L-carnitine + tricosanoyl-CoA | cytosol | 2.3.1.21 | CPT1A or CPT1C or CPT1B | - Closed in the default model.
MAR02910 | L-carnitine [cytosol] + tetracosanoylcarnitine [endoplasmic reticulum] -> L-carnitine [endoplasmic reticulum] + tetracosanoylcarnitine [cytosol] | several | - | SLC22A5 | - Closed in the default model.
MAR02909 | CoA + tetracosanoylcarnitine -> L-carnitine + tetracosanoyl-CoA | cytosol | 2.3.1.21 | CPT1A or CPT1C or CPT1B | - Closed in the default model.
MAR02912 | (15Z)-tetracosenoyl-CoA + L-carnitine -> (15Z)-tetracosenoylcarnitine + CoA | cytosol | 2.3.1.21 | CPT1A or CPT1C or CPT1B | - Closed in the default model.
MAR02916 | hexacosanoylcarnitine [endoplasmic reticulum] + L-carnitine [cytosol] -> hexacosanoylcarnitine [cytosol] + L-carnitine [endoplasmic reticulum] | several | - | SLC22A5 | - Closed in the default model.
MAR02915 | CoA + hexacosanoylcarnitine -> hexacosanoyl-CoA + L-carnitine | cytosol | 2.3.1.21 | CPT1A or CPT1C or CPT1B | - Closed in the default model.
MAR02919 | hexacosenoylcarnitine [endoplasmic reticulum] + L-carnitine [cytosol] -> hexacosenoylcarnitine [cytosol] + L-carnitine [endoplasmic reticulum] | several | - | SLC22A5 | - Closed in the default model.
MAR02918 | CoA + hexacosenoylcarnitine -> hexacosenoyl-CoA + L-carnitine | cytosol | 2.3.1.21 | CPT1A or CPT1C or CPT1B | - Closed in the default model.
MAR02921 | (9Z,12Z,15Z,18Z,21Z)-tetracosapentaenoyl-CoA + L-carnitine -> (9Z,12Z,15Z,18Z,21Z)-tetracosapentaenoylcarnitine + CoA | cytosol | 2.3.1.21 | CPT1A or CPT1C or CPT1B | - Closed in the default model.
MAR02924 | (9Z,12Z,15Z,18Z)-tetracosatetraenoyl-CoA + L-carnitine -> (9Z,12Z,15Z,18Z)-tetracosatetraenoylcarnitine + CoA | cytosol | 2.3.1.21 | CPT1A or CPT1C or CPT1B | - Closed in the default model.
MAR02927 | (6Z,9Z,12Z,15Z,18Z)-tetracosapentaenoyl-CoA + L-carnitine -> (6Z,9Z,12Z,15Z,18Z)-tetracosapentaenoylcarnitine + CoA | cytosol | 2.3.1.21 | CPT1A or CPT1C or CPT1B | - Closed in the default model.
MAR02930 | (6Z,9Z,12Z,15Z,18Z,21Z)-tetracosahexaenoyl-CoA + L-carnitine -> (6Z,9Z,12Z,15Z,18Z,21Z)-tetracosahexaenoylcarnitine + CoA | cytosol | 2.3.1.21 | CPT1A or CPT1C or CPT1B | - Closed in the default model.
MAR02827 | CoA + L-oleoylcarnitine -> L-carnitine + oleoyl-CoA | endoplasmic reticulum | 2.3.1.7 | CRAT | 1735445, 1988962, 2355017, 6361812, 7892212 Closed in the default model.
MAR02785 | CoA + malonyl-carnitin -> L-carnitine + malonyl-CoA | endoplasmic reticulum | 2.3.1.7 | CRAT | 1735445, 1988962, 2355017, 6361812, 7892212 Closed in the default model.
MAR02788 | CoA + dodecanoylcarnitine -> lauroyl-CoA + L-carnitine | endoplasmic reticulum | 2.3.1.7 | CRAT | - Closed in the default model.
MAR02790 | CoA + tridecanoylcarnitine -> L-carnitine + tridecanoyl-CoA | endoplasmic reticulum | 2.3.1.7 | CRAT | - Closed in the default model.
MAR02792 | CoA + tetradecanoylcarnitine -> L-carnitine + myristoyl-CoA | endoplasmic reticulum | 2.3.1.7 | CRAT | - Closed in the default model.
MAR02800 | CoA + pentadecanoylcarnitine -> L-carnitine + pentadecanoyl-CoA | endoplasmic reticulum | 2.3.1.7 | CRAT | - Closed in the default model.
MAR02803 | CoA + L-palmitoylcarnitine -> L-carnitine + palmitoyl-CoA | endoplasmic reticulum | 2.3.1.7 | CRAT | 1735445, 1988962, 2355017, 6361812, 7892212, 7711730 Closed in the default model.
MAR02809 | CoA + palmitoleoyl-carnitine -> L-carnitine + palmitoleoyl-CoA | endoplasmic reticulum | 2.3.1.7 | CRAT | 1735445, 1988962, 2355017, 6361812, 7892212 Closed in the default model.
MAR02812 | CoA + heptadecanoylcarnitine -> heptadecanoyl-CoA + L-carnitine | endoplasmic reticulum | 2.3.1.7 | CRAT | - Closed in the default model.
MAR02819 | CoA + stearoylcarnitine -> L-carnitine + stearoyl-CoA | endoplasmic reticulum | 2.3.1.7 | CRAT | - Closed in the default model.
MAR02824 | CoA + octadecenoylcarnitine(7) -> cis-vaccenoyl-CoA + L-carnitine | endoplasmic reticulum | 2.3.1.7 | CRAT | - Closed in the default model.
MAR02836 | CoA + nonadecanoylcarnitine -> L-carnitine + nonadecanoyl-CoA | endoplasmic reticulum | 2.3.1.7 | CRAT | - Closed in the default model.
MAR02838 | CoA + eicosanoylcarnitine -> eicosanoyl-CoA + L-carnitine | endoplasmic reticulum | 2.3.1.7 | CRAT | - Closed in the default model.
MAR02850 | CoA + heneicosanoylcarnitine -> heneicosanoyl-CoA + L-carnitine | endoplasmic reticulum | 2.3.1.7 | CRAT | - Closed in the default model.
MAR02852 | CoA + docosanoylcarnitine -> docosanoyl-CoA + L-carnitine | endoplasmic reticulum | 2.3.1.7 | CRAT | - Closed in the default model.
MAR02859 | CoA + octadecatrienoylcarnitine -> L-carnitine + linolenoyl-CoA | endoplasmic reticulum | 2.3.1.7 | CRAT | - Closed in the default model.
MAR02882 | CoA + linoleic-carnitine -> L-carnitine + linoleoyl-CoA | endoplasmic reticulum | 2.3.1.7 | CRAT | - Closed in the default model.
MAR02886 | CoA + gamma-linolenoylcarnitine -> gamma-linolenoyl-CoA + L-carnitine | endoplasmic reticulum | 2.3.1.7 | CRAT | - Closed in the default model.
MAR02890 | CoA + eicosatrienoylcarnitine -> dihomo-gamma-linolenoyl-CoA + L-carnitine | endoplasmic reticulum | 2.3.1.7 | CRAT | - Closed in the default model.
MAR02894 | arachidonyl-carnitine + CoA -> arachidonyl-CoA + L-carnitine | endoplasmic reticulum | 2.3.1.7 | CRAT | - Closed in the default model.
MAR02908 | CoA + tricosanoylcarnitine -> L-carnitine + tricosanoyl-CoA | endoplasmic reticulum | 2.3.1.7 | CRAT | - Closed in the default model.
MAR02911 | CoA + tetracosanoylcarnitine -> L-carnitine + tetracosanoyl-CoA | endoplasmic reticulum | 2.3.1.7 | CRAT | - Closed in the default model.
MAR02917 | CoA + hexacosanoylcarnitine -> hexacosanoyl-CoA + L-carnitine | endoplasmic reticulum | 2.3.1.7 | CRAT | - Closed in the default model.
MAR02920 | CoA + hexacosenoylcarnitine -> hexacosenoyl-CoA + L-carnitine | endoplasmic reticulum | 2.3.1.7 | CRAT | - Closed in the default model.

Subsystem: Carnitine shuttle (endoplasmic reticular)